One subsystem of metaCycRxns (SysBioChalmers/RAVEN), a genome-scale metabolic model of an organism or community that the file does not name: 5 reactions.

reaction | equation | compartment | EC | gene rule | PMID
rxn07111 | Cyanidin 3-O-glucoside + 4-Coumaroyl-CoA -> CoA + cyanidin 3-(p-coumaroyl)-glucoside | several | 2.3.1.215 | - | -
RXN-8205 | UDP-glucose + cyanidin 3-(p-coumaroyl)-glucoside -> Shisonin + UDP | several | - | - | -
malonyl-CoA:cyanidin-3-O-(6-caffeoyl-beta-D-glucoside)-5-O-beta-D- | Shisonin + Malonyl-CoA -> CoA + Malonylshisonin | several | 2.3.1.172 | - | -
RXN-8169 | UDP-glucose + Cyanidin 3-O-glucoside -> 2-(3,4-dihydroxyphenyl)-3,5-bis(beta-D-glucopyranosyloxy)chromenium-7-olate + UDP | several | 2.4.1.298 | - | -
RXN-8170 | 2-(3,4-dihydroxyphenyl)-3,5-bis(beta-D-glucopyranosyloxy)chromenium-7-olate + 4-Coumaroyl-CoA -> CoA + Shisonin | several | - | - | -

Subsystem: shisonin biosynthesis